Pathway: Alanine, aspartate and glutamate metabolism - Paenibacillus sp. IHB B 3084
KEGG pathway paih00250
Organism: Paenibacillus sp. IHB B 3084 (Prokaryotes > Bacteria > Bacilli > Paenibacillus)
Projected from a reference pathway through KEGG orthologs, so not all of it need apply to this organism.
Class: Metabolism > Amino acid metabolism

## Reactions
* L-Glutamate <=> Ammonia + 2-Oxoglutarate. L-Glutamate + NADP+ + H2O <=> 2-Oxoglutarate + Ammonia + NADPH + H+ (R00248, EC 1.4.1.13, 1.4.1.4). Catalysed by glutamate dehydrogenase (NADP+): ASL14_20125; glutamate synthase (NADPH) small chain: ASL14_25905.
* L-Glutamine + 2-Oxoglutarate => L-Glutamate. 2 L-Glutamate + NADP+ <=> L-Glutamine + 2-Oxoglutarate + NADPH + H+ (R00114, EC 1.4.1.13). Catalysed by glutamate synthase (NADPH) small chain: ASL14_25905.
* L-Glutamate => L-Glutamine. ATP + L-Glutamate + Ammonia <=> ADP + Orthophosphate + L-Glutamine (R00253, EC 6.3.1.2). Catalysed by glutamine synthetase: ASL14_03870, ASL14_25620.
* L-Glutamine => Ammonia + L-Glutamate. L-Glutamine + H2O <=> L-Glutamate + Ammonia (R00256, EC 3.5.1.2, 6.3.5.5). Catalysed by carbamoyl-phosphate synthase large subunit: ASL14_21785; carbamoyl-phosphate synthase small subunit: ASL14_21780; phosphoribosylformylglycinamidine synthase subunit PurQ / glutaminase: ASL14_07885.
* L-Glutamine => Carbamoyl phosphate. 2 ATP + L-Glutamine + HCO3- + H2O <=> 2 ADP + Orthophosphate + L-Glutamate + Carbamoyl phosphate (R00575, EC 6.3.5.5). Catalysed by carbamoyl-phosphate synthase large subunit: ASL14_21785; carbamoyl-phosphate synthase small subunit: ASL14_21780.
* 2-Oxoglutaramate => 2-Oxoglutarate. 2-Oxoglutaramate + H2O <=> 2-Oxoglutarate + Ammonia (R00269, EC 3.5.1.3). Catalysed by omega-amidase: ASL14_23640.
* L-Glutamine => D-Glucosamine 6-phosphate. L-Glutamine + D-Fructose 6-phosphate <=> L-Glutamate + D-Glucosamine 6-phosphate (R00768, EC 2.6.1.16). Catalysed by glutamine---fructose-6-phosphate transaminase (isomerizing): ASL14_15710.
* L-Glutamine => 5-Phosphoribosylamine. 5-Phosphoribosylamine + Diphosphate + L-Glutamate <=> L-Glutamine + 5-Phospho-alpha-D-ribose 1-diphosphate + H2O (R01072, EC 2.4.2.14). Catalysed by amidophosphoribosyltransferase: ASL14_07875.
* Pyruvate => L-Alanine. L-Alanine + NAD+ + H2O <=> Pyruvate + Ammonia + NADH + H+ (R00396, EC 1.4.1.1). Catalysed by alanine dehydrogenase: ASL14_06485.
* 2-Oxosuccinamate => Oxaloacetate. 2-Oxosuccinamate + H2O <=> Oxaloacetate + Ammonia (R00348, EC 3.5.1.3). Catalysed by omega-amidase: ASL14_23640.
* L-Aspartate => Oxaloacetate. L-Aspartate + H2O + Oxygen <=> Oxaloacetate + Ammonia + Hydrogen peroxide (R00357, EC 1.4.3.16). Catalysed by L-aspartate oxidase: ASL14_11595.
* L-Asparagine => L-Aspartate. L-Asparagine + H2O <=> L-Aspartate + Ammonia (R00485, EC 3.5.1.1). Catalysed by L-asparaginase: ASL14_07925, ASL14_12815.
* L-Aspartate => Fumarate. L-Aspartate <=> Fumarate + Ammonia (R00490, EC 4.3.1.1). Catalysed by aspartate ammonia-lyase: aspA (ASL14_20790), ASL14_23705.
* L-Aspartate => N6-(1,2-Dicarboxyethyl)-AMP. GTP + IMP + L-Aspartate <=> GDP + Orthophosphate + N6-(1,2-Dicarboxyethyl)-AMP (R01135, EC 6.3.4.4). Catalysed by adenylosuccinate synthase: ASL14_12085.
* N6-(1,2-Dicarboxyethyl)-AMP => Fumarate. N6-(1,2-Dicarboxyethyl)-AMP <=> Fumarate + AMP (R01083, EC 4.3.2.2). Catalysed by adenylosuccinate lyase: ASL14_07900.
* L-Aspartate => N-Carbamoyl-L-aspartate. Carbamoyl phosphate + L-Aspartate <=> Orthophosphate + N-Carbamoyl-L-aspartate (R01397, EC 2.1.3.2). Catalysed by aspartate carbamoyltransferase catalytic subunit: ASL14_21770.
* L-Aspartate => N-(L-Arginino)succinate. ATP + L-Citrulline + L-Aspartate <=> AMP + Diphosphate + N-(L-Arginino)succinate (R01954, EC 6.3.4.5). Catalysed by argininosuccinate synthase: ASL14_14890.
* N-(L-Arginino)succinate => Fumarate. N-(L-Arginino)succinate <=> Fumarate + L-Arginine (R01086, EC 4.3.2.1). Catalysed by argininosuccinate lyase: ASL14_14895.

## Other genes on the map
* ASL14_15120: asparagine synthetase
* ASL14_18145: asparagine synthetase
* ASL14_25210: glutaminase
